Glyoxylate and dicarboxylate metabolism in Staphylococcus epidermidis NIHLM003
Subsystem of AGORA2 Staphylococcus epidermidis NIHLM003, a genome-scale metabolic model of Staphylococcus epidermidis NIHLM003, version 2.01. It holds 6 reactions and 13 genes.

- 2-Hydroxy-3-oxoadipate + CO2 <-> 2-Oxoglutarate + glyoxylate + H+ in the cytosol. 2-Hydroxy-3-oxoadipate glyoxylate-lyase (carboxylating), encoded by HMPREF9976_RS02675.
- Oxidized ferredoxin + 2 L-glutamate <-> 2-Oxoglutarate + Reduced ferredoxin + L-glutamine in the cytosol. glu-L[c]:ferredoxin oxidoreductase (transaminating) (EC 1.4.7.1), encoded by 979218.3.1806_5.peg.
- glyoxylate + H2O + NAD+ -> 2 H+ + NADH + oxalate(2-) in the cytosol. Glyoxylate Oxidase, encoded by HMPREF9976_RS05040 or HMPREF9976_RS02380 or EQW00_RS04095 or WP_002495079.1 or EQW00_RS02325 or EQW00_RS04705.
- glyoxylate + H+ + NADH -> glycolate + NAD+ in the cytosol. Glycolate dehydrogenase (NAD) (EC 1.1.1.26), encoded by ((HMPREF9976_RS02045 or HMPREF9976_RS00815) and (HMPREF9976_RS00815 or HMPREF9976_RS02045)) or (HMPREF9976_RS02045 or HMPREF9976_RS00815).
- glyoxylate + H+ + NADPH -> glycolate + NADP+ in the cytosol. Glycolate Dehydrogenase (NADP) (EC 1.1.1.79), encoded by (HMPREF9976_RS00815 or HMPREF9976_RS02045) and (HMPREF9976_RS00815 or HMPREF9976_RS02045).
- 2-phosphonatoglycolate(3-) + H2O -> glycolate + phosphate in the cytosol. Phosphoglycolate Phosphatase (EC 3.1.3.18), encoded by HMPREF9976_RS00095 or EQW00_RS03170 or EQW00_RS11025.

Genes: HMPREF9976_RS02675, 979218.3.1806_5.peg, HMPREF9976_RS05040, HMPREF9976_RS02380, EQW00_RS04095, WP_002495079.1, EQW00_RS02325, EQW00_RS04705, HMPREF9976_RS02045, HMPREF9976_RS00815, HMPREF9976_RS00095, EQW00_RS03170, EQW00_RS11025